A1R12 (sirno/misosoup), a genome-scale metabolic model of an organism or community that the file does not name: subsystems with one or two reactions
The model file names no subsystems; reactions are grouped by the subsystem or pathway that their identifiers have in BiGG, VMH, KEGG or MetaCyc, so a group may be only a fragment of its pathway.

- (R)-Propane-1,2-diol => H2O + Propanal in the cytosol. R Propane 1 2 diol dehydratase, no gene assigned.
Subsystem: 1 2 Propanediol Catabolism

- (R)-3-Hydroxyhexanoyl-[acyl-carrier protein] + CoA <=> Acyl carrier protein + (R)-Hydroxyhexanoyl-CoA in the cytosol. 3 Hydroxyacyl ACPCoA Transacylase, no gene assigned.
- 3-Oxohexanoyl-CoA + H+ + NADPH <=> NADP+ + (R)-Hydroxyhexanoyl-CoA in the cytosol. 3R  3 Hydroxyacyl CoANADP oxidoreductase (EC 1.1.1.36), no gene assigned.
Subsystem: PHAs Metabolism

- 4-Aminobutanal + H2O + NADP+ => 4-Aminobutanoate + 2 H+ + NADPH in the cytosol. 4-Aminobutyraldehyde:NAD+ oxidoreductase (EC 1.2.1.3), encoded by SEED_fig_6666666_304712_peg_174.
Subsystem: Urea cycle and metabolism of amino groups

- N-Acetyl-D-glucosamine 6-phosphate <=> N-Acetyl-D-glucosamine 1-phosphate in the cytosol. Phosphoacetylglucosamine mutase (EC 5.4.2.3), no gene assigned.
Subsystem: Aminosugars metabolism

- 5-amino-1-(5-phospho-D-ribosyl)imidazole + H2O => 4-Amino-5-hydroxymethyl-2-methylpyrimidine + Glycolaldehyde + 0.5 O2 + Phosphate in the cytosol. 4 amino 5 hydroxymethyl 2 methylpyrimidine synthetase, encoded by SEED_fig_6666666_304712_peg_774.
Subsystem: Coenzymes and prosthetic groups

- 5-amino-1-(5-phospho-D-ribosyl)imidazole + ATP + CO2 + H2O => 5-amino-1-(5-phospho-D-ribosyl)imidazole-4-carboxylate + ADP + 2 H+ + Phosphate in the cytosol. Phosphoribosylaminoimidazole carboxylase  ATP dependent, encoded by SEED_fig_6666666_304712_peg_2466.
Subsystem: Purine metabolism (De novo)

- 5-amino-1-(5-phospho-D-ribosyl)imidazole + CO2 <=> 5-amino-1-(5-phospho-D-ribosyl)imidazole-4-carboxylate + H+ in the cytosol. Phosphoribosylaminoimidazole carboxylase (EC 4.1.1.21), encoded by SEED_fig_6666666_304712_peg_2466 or (SEED_fig_6666666_304712_peg_2708 and SEED_fig_6666666_304712_peg_2709).
Subsystem: IMP Biosynthesis

- D-Glyceraldehyde + H+ + NADPH => Glycerol + NADP+ in the cytosol. Alcohol dehydrogenase  glycerol  NADP (EC 1.1.1.72), encoded by SEED_fig_6666666_304712_peg_1088.
- D-Glyceraldehyde + H2O + NAD+ => (R)-Glycerate + 2 H+ + NADH in the cytosol. D-Glyceraldehyde dehydrogenase (EC 1.2.1.3), encoded by SEED_fig_6666666_304712_peg_174.
Subsystem: Glycerolipid metabolism

- Chorismate + Ammonium => Anthranilate + H+ + H2O + Pyruvate in the cytosol. Anthranilate synthase 2 (EC 4.1.3.27), encoded by SEED_fig_6666666_304712_peg_1891 and SEED_fig_6666666_304712_peg_2973.
Subsystem: Phenylalanine, tyrosine and tryptophan biosynthesis

- L-Arabinose + H+ + NADPH <=> NADP+ + L Arabinitol in the cytosol. Arabinose reductase (EC 1.1.1.2, 1.1.1.21), encoded by SEED_fig_6666666_304712_peg_1259.
- Beta D glucose 6 phosphate <=> Beta D Glucose 1 phosphate in the cytosol. B phosphoglucomutase (EC 5.4.2.6), no gene assigned.
Subsystem: Carbohydrates and related molecules

- H2O + NAD+ + Benzaldehyde => 2 H+ + NADH + Benzoate in the cytosol. Benzaldehyde dehydrogenase (EC 1.2.1.29), encoded by SEED_fig_6666666_304712_peg_1585.
- H2O + NAD+ + 4-Hydroxybenzaldehyde => 4-Hydroxybenzoate + 2 H+ + NADH in the cytosol. VNDH 2 (EC 1.2.1.64), encoded by SEED_fig_6666666_304712_peg_1585.
Subsystem: Aromatic Compound degradation

- 2 H+ + Hydrogen peroxide + 2 Ferrocytochrome c-553 => 2 H2O + 2 Ferricytochrome c-553 in the cytosol. CCP (EC 1.11.1.5), encoded by SEED_fig_6666666_304712_peg_171.
Subsystem: ROS Detoxification

- H2O + CDP-Diacylglycerol Hp specific => CMP + 2 H+ + Phosphatidic acid Hp specific in the cytosol. CDAPPA HP (EC 3.6.1.26), no gene assigned.
- CTP + H+ + Phosphatidic acid Hp specific <=> Diphosphate + CDP-Diacylglycerol Hp specific in the cytosol. DASYN HP (EC 2.7.7.41), encoded by SEED_fig_6666666_304712_peg_2235.
Subsystem: Glycerolipid Synthesis

- Phosphate + Cellobiose <=> D-Glucose 1-phosphate + D-Glucose in the cytosol. Cellobiose phosphorylase (EC 2.4.1.20), no gene assigned.
Subsystem: Cellulose Metabolism

- H2O + Choline sulfate => Choline + H+ + Sulfate in the cytosol. CHOLINE-SULFATASE-RXN (EC 3.1.6.6), no gene assigned.
Subsystem: Alternate Carbon and Nitrogen source, Amines and Polyamines Metabolism

- 2 H+ [cytosol] + 0.5 O2 [cytosol] + Menaquinol 7 [cytosol] => H2O [cytosol] + 2 H+ [extracellular space] + Menaquinone 7 [cytosol]. Menaquinol oxidase  71 protons, no gene assigned.
- H+ + NADH + Menaquinone 7 => NAD+ + Menaquinol 7 in the cytosol. NADH dehydrogenase  Menaquinone 7  no proton, encoded by SEED_fig_6666666_304712_peg_1613.
Subsystem: Membrane bioenergetics

- ATP + Deoxyguanosine => ADP + DGMP + H+ in the cytosol. Deoxyguanosine kinase (EC 2.7.1.113, 2.7.1.145, 2.7.1.74), no gene assigned.
Subsystem: Purine metabolism

- (S)-Dihydroorotate + Menaquinone 6 <=> Orotate + Menaquinol 6 in the cytosol. DHORD3 (EC 1.3.3.1), encoded by SEED_fig_6666666_304712_peg_390.
Subsystem: UTP/CTP de novo Synthesis

- ATP + CoA + Tetradecanoate (n-C14:0) => AMP + Diphosphate + Tetradecanoyl-CoA (n-C14:0CoA) in the cytosol. Fatty acid  CoA ligase  tetradecanoate, encoded by SEED_fig_6666666_304712_peg_2522.
Subsystem: Fatty Acid Degradation

- Formate + NAD+ => CO2 + NADH in the cytosol. Formate dehydrogenase (EC 1.2.1.2), encoded by SEED_fig_6666666_304712_peg_2653 or SEED_fig_6666666_304712_peg_847 or (SEED_fig_6666666_304712_peg_2513 and SEED_fig_6666666_304712_peg_847).
Subsystem: Methane metabolism

- 2 Flavodoxin semi oxidized + NADPH => 2 Flavodoxin reduced + H+ + NADP+ in the cytosol. Flavodoxin reductase (NADPH), encoded by SEED_fig_6666666_304712_peg_2547.
Subsystem: Iron uptake and metabolism

- H+ + NADP+ + 2 Reduced ferredoxin <=> NADPH + 2 Oxidized ferredoxin in the cytosol. Ferredoxin---NADP+ reductase (EC 1.18.1.2), encoded by SEED_fig_6666666_304712_peg_2547.
- Succinate [cytosol] + Plastoquinone [periplasm] => Fumarate [cytosol] + Plastoquinol [periplasm]. Succinate dehydrogenase (periplasm), encoded by SEED_fig_6666666_304712_peg_2044.
Subsystem: Photosynthesis

- Menaquinone 8 [cytosol] + Succinate [cytosol] + 2 H+ [periplasm] => Fumarate [cytosol] + 2 H+ [cytosol] + Menaquinol 8 [cytosol]. Fumarate reductase / succinate dehydrogenase (irreversible) (periplasmic, membrane potential dissipating), encoded by SEED_fig_6666666_304712_peg_2044 and SEED_fig_6666666_304712_peg_2045.
- H+ + NADPH + Succinic semialdehyde <=> Gamma-hydroxybutyrate + NADP+ in the cytosol. Gamma-hydroxybutyrate dehydrogenase (NADPH) (EC 1.1.1.-, 1.1.1.), encoded by SEED_fig_6666666_304712_peg_1692.
Subsystem: Central Metabolism

- FAD [cytosol] + D-Gluconate [periplasm] <=> FADH2 [cytosol] + 2-Dehydro-D-gluconate [periplasm]. GADktpp (EC 1.1.99.3), encoded by SEED_fig_6666666_304712_peg_1830.
- CoA + FMN + H+ + Pyruvate => Acetyl-CoA + CO2 + Reduced FMN in the cytosol. PDH2, no gene assigned.
Subsystem: Glycolysis

- Alpha-D-Galactose 1-phosphate + H+ + UTP <=> Diphosphate + UDPgalactose in the cytosol. Galactose 1 phosphate uridylyltransferase (EC 2.7.7.64), no gene assigned.
Subsystem: Galactose metabolism

- Glyoxylate + H+ + NADH => Glycolate + NAD+ in the cytosol. Glycolate dehydrogenase (NAD) (EC 1.1.1.79), encoded by SEED_fig_6666666_304712_peg_1692.
Subsystem: Glyoxylate Metabolism

- (R)-S-Lactoylglutathione <=> Reduced glutathione + Methylglyoxal in the cytosol. Glyoxalase I; Ni-dependent (EC 4.4.1.5), no gene assigned.
Subsystem: Calvin cycle/Pentose phosphate pathway

- 2 Reduced glutathione + Hydrogen peroxide => Oxidized glutathione + 2 H2O in the cytosol. Glutathione peridoxase (EC 1.11.1.9), encoded by SEED_fig_6666666_304712_peg_2871.
Subsystem: Glutathione metabolism

- 3-hydroxycinnamic acid [extracellular space] + H+ [extracellular space] <=> 3-hydroxycinnamic acid [cytosol] + H+ [cytosol]. 3-hydroxycinnamic acid transport via proton symport, reversible, no gene assigned.
Subsystem: Putative Transporters

- CO2 + H2O <=> H+ + Bicarbonate in the cytosol. HCO3 equilibration reaction (EC 4.2.1.1), encoded by SEED_fig_6666666_304712_peg_1777 (can also be spontaneous).
Subsystem: Butanoate metabolism

- Acetyl-CoA + 20 H+ + 7 Malonyl-CoA + 14 NADPH => 7 CO2 + 8 CoA + 6 H2O + Hexadecanoate (n-C16:0) + 14 NADP+ in the cytosol. B-ketoacyl synthetase (palmitate, n-C16:0) (EC 2.3.1.85), encoded by (SEED_fig_6666666_304712_peg_2223 and SEED_fig_6666666_304712_peg_2229) or (SEED_fig_6666666_304712_peg_2223 and SEED_fig_6666666_304712_peg_2229 and SEED_fig_6666666_304712_peg_387).
Subsystem: Fatty acid elongation

- 2-C-methyl-D-erythritol 2,4-cyclodiphosphate + H+ => 1-hydroxy-2-methyl-2-(E)-butenyl 4-diphosphate + H2O in the cytosol. 2C-methyl-D-erythritol 2,4 cyclodiphosphate dehydratase, encoded by SEED_fig_6666666_304712_peg_2722.
Subsystem: Polyprenyl Metabolism

- D-Glucose 6-phosphate => 1D-myo-Inositol 1-phosphate in the cytosol. Myo Inositol 1 phosphate synthase (EC 5.5.1.4), no gene assigned.
Subsystem: Inositol phosphate metabolism

- Maltose + Phosphate => D-Glucose + Beta D Glucose 1 phosphate in the cytosol. Maltose phosphorylase (EC 2.4.1.8), no gene assigned.
Subsystem: Starch and sucrose metabolism

- H+ + 5,10-Methylenetetrahydrofolate + 2 NADH + Ferredoxin (oxidized form 4:2) <=> 5-Methyltetrahydrofolate + 2 NAD+ + Ferredoxin (reduced form 4:2) in the cytosol. 5,10-methylenetetrahydrofolate reductase (Ferredoxin) Electron bifurcating, encoded by SEED_fig_6666666_304712_peg_1747.
Subsystem: Wood Ljungadhl Pathway

- 4.5 H+ [cytosol] + NADH [cytosol] + Ubiquinone-8 [cytosol] => NAD+ [cytosol] + Ubiquinol-8 [cytosol] + 3.5 H+ [extracellular space]. NADH dehydrogenase (ubiquinone-8 & 3.5 protons) (EC 1.6.5.3), encoded by SEED_fig_6666666_304712_peg_1872 and SEED_fig_6666666_304712_peg_1879 and SEED_fig_6666666_304712_peg_1881 and SEED_fig_6666666_304712_peg_1882.
- H+ + NADPH + Succinyl-CoA <=> CoA + NADP+ + Succinic semialdehyde in the cytosol. Succinyl-coA reductase (NADPH) (EC 1.2.1.76), no gene assigned.
Subsystem: Oxidoreduction of electron transfer metabolites

- Nitrite [cytosol] => Nitrite [extracellular space]. Nitrite transport, extracellular, encoded by SEED_fig_6666666_304712_peg_1781.
Subsystem: Channel-type facilitator

- H+ + Ammonia <=> Ammonium in the cytosol. Ammomnium proton dissociation, spontaneous (no gene).
Subsystem: Other

- H+ + Ammonium hydroxide <=> H2O + Ammonium in the cytosol. NH4OH dissociation, no gene assigned.
Subsystem: Other Amino Acid Metabolism

- Nitric oxide + Superoxide anion => Nitrate in the cytosol. NO, no gene assigned.
Subsystem: Redox Metabolism

- ATP + H2O => ADP + H+ + Phosphate in the cytosol. Nucleoside-triphosphatase (ATP) (EC 3.6.4.9), encoded by SEED_fig_6666666_304712_peg_1280 or SEED_fig_6666666_304712_peg_975.
- ATP + H2O => ADP + H+ + Phosphate in the cytosol. ATP maintenance requirement (EC 3.6.1.15, 3.6.1.3, 3.6.1.5), spontaneous (no gene).
Subsystem: Biomass and maintenance functions

- 2 H+ + Nitrate + Ferredoxin (reduced form 4:2) => H2O + Nitrite + Ferredoxin (oxidized form 4:2) in the cytosol. Nitrate reductase (ferredoxin), encoded by SEED_fig_6666666_304712_peg_2653.
Subsystem: Nitrate Reduction Pathway

- Nitrate + Reduced thioredoxin => H2O + Nitrite + Oxidized thioredoxin in the cytosol. NTRARz, encoded by SEED_fig_6666666_304712_peg_1803.
Subsystem: Nitrite metabolism

- ATP [cytosol] + H2O [cytosol] + Ornithine [extracellular space] => ADP [cytosol] + H+ [cytosol] + Ornithine [cytosol] + Phosphate [cytosol]. Ornithine transport via ABC system (EC 3.6.3.21), encoded by SEED_fig_6666666_304712_peg_2825 or (SEED_fig_6666666_304712_peg_2612 and SEED_fig_6666666_304712_peg_2825).
Subsystem: ORN transport

- H+ + Pyruvate + Lipoamide => CO2 + S-Acetyldihydrolipoamide in the cytosol. Pyruvate dehydrogenase (lipoamide) (EC 1.2.4.1), encoded by SEED_fig_6666666_304712_peg_2175.
- CoA + S-Acetyldihydrolipoamide <=> Acetyl-CoA + Dihydrolipoamide in the cytosol. Pyruvate dehydrogenase (dihydrolipoamide) reversible (EC 2.3.1.12), no gene assigned.
Subsystem: Gluconeogenesis

- ATP + Diphosphate => ADP + Inorganic triphosphate in the cytosol. Polyphosphate kinase, encoded by SEED_fig_6666666_304712_peg_1541.
- ATP + Phosphate => ADP + Diphosphate in the cytosol. Polyphosphate kinase, encoded by SEED_fig_6666666_304712_peg_1541.
Subsystem: Respiration

- O2 + Pyridoxine => Hydrogen peroxide + Pyridoxal in the cytosol. Pyridoxine oxidase (EC 1.4.3.5), encoded by SEED_fig_6666666_304712_peg_2242.
Subsystem: Vitamin B6 metabolism

- ATP [cytosol] + H2O [cytosol] + Succinate [extracellular space] => ADP [cytosol] + H+ [cytosol] + Phosphate [cytosol] + Succinate [cytosol]. Succinate transport via ABC system, encoded by SEED_fig_6666666_304712_peg_2678.
Subsystem: SUCC transport

- DTDP-L-rhamnose + NADP+ <=> DTDP-4-dehydro-6-deoxy-L-mannose + H+ + NADPH in the cytosol. DTDP-4-dehydrorhamnose reductase (EC 1.1.1.133), encoded by SEED_fig_6666666_304712_peg_2009.
Subsystem: Lipopolysaccharide biosynthesis

- Hydrogen peroxide + Reduced thioredoxin => 2 H2O + Oxidized thioredoxin in the cytosol. Hydrogen peroxide reductase (thioredoxin) (EC 1.11.1.16), encoded by SEED_fig_6666666_304712_peg_2567 or SEED_fig_6666666_304712_peg_479 or (SEED_fig_6666666_304712_peg_1105 and SEED_fig_6666666_304712_peg_2567) or (SEED_fig_6666666_304712_peg_1960 and SEED_fig_6666666_304712_peg_2153) or (SEED_fig_6666666_304712_peg_2153 and SEED_fig_6666666_304712_peg_2375) or (SEED_fig_6666666_304712_peg_2375 and SEED_fig_6666666_304712_peg_2567).
Subsystem: Cofactor and Prosthetic Group Metabolism

- H2O + Thiamin => 4-Amino-5-hydroxymethyl-2-methylpyrimidine + 4-Methyl-5-(2-hydroxyethyl)-thiazole + H+ in the cytosol. Thiaminase (EC 3.5.99.2), encoded by SEED_fig_6666666_304712_peg_2668.
Subsystem: Thiamine metabolism

- 2-Oxoglutarate + L-Tryptophan <=> L-Glutamate + Indolepyruvate in the cytosol. Tryptophan transaminase (EC 2.6.1.27), encoded by SEED_fig_6666666_304712_peg_1733 or SEED_fig_6666666_304712_peg_335 or SEED_fig_6666666_304712_peg_810.
Subsystem: Tryptophan metabolism

- 2 H+ + H2O + Urea => CO2 + 2 Ammonium in the cytosol. Urease (EC 3.5.1.5), encoded by SEED_fig_6666666_304712_peg_2812 or (SEED_fig_6666666_304712_peg_2806 and SEED_fig_6666666_304712_peg_2812) or (SEED_fig_6666666_304712_peg_2806 and SEED_fig_6666666_304712_peg_2812 and SEED_fig_6666666_304712_peg_2815) or (SEED_fig_6666666_304712_peg_2806 and SEED_fig_6666666_304712_peg_2807 and SEED_fig_6666666_304712_peg_2812 and SEED_fig_6666666_304712_peg_2813).
Subsystem: UREA CYCLE

- ATP [cytosol] + H2O [cytosol] + Urea [periplasm] => ADP [cytosol] + H+ [cytosol] + Phosphate [cytosol] + Urea [cytosol]. Urea transport via ABC system (periplasm), encoded by SEED_fig_6666666_304712_peg_2826 and SEED_fig_6666666_304712_peg_2827 and SEED_fig_6666666_304712_peg_2828 and SEED_fig_6666666_304712_peg_2829 and SEED_fig_6666666_304712_peg_2830.
Subsystem: Transport, ABC system